A KEGG organism pathway
Organism: Mucilaginibacter sp. PAMC 26640 (Prokaryotes > Bacteria > Bacteroidota > Mucilaginibacter)
Genes are placed on KEGG's reference pathway by orthology. The organism may not use every step.

Genes:
- A0256_09390: preprotein translocase subunit SecY [K03076]
- A0256_10040: elongation factor Tu [K03073]
- A0256_03780: preprotein translocase subunit SecG [K03075]
- A0256_11845: protein translocase subunit SecDF [K12257]
- A0256_11765: preprotein translocase subunit YajC [K03210]
- A0256_12030: preprotein translocase YidC [K03217]
- secA (A0256_08190): preprotein translocase subunit SecA [K03070; EC 7.4.2.8]
- A0256_05645: signal recognition particle protein [K03106; EC 3.6.5.4]
- ffs (A0256_17805): signal recognition particle sRNA small type [K01983]
- A0256_01475: signal recognition particle-docking protein FtsY [K03110]
- A0256_03720: preprotein translocase subunit TatA [K03116]
- A0256_19120: preprotein translocase [K03116]
- A0256_06175: preprotein translocase subunit TatC [K03118]
- A0256_07880: S26 family signal peptidase [K03100; EC 3.4.21.89]
- A0256_15755: S26 family signal peptidase [K03100; EC 3.4.21.89]
- A0256_02810: peptidase A8 [K03101; EC 3.4.23.36]
- A0256_24125: hypothetical protein [K03101; EC 3.4.23.36]

The pathway described above: Protein export - Mucilaginibacter sp. PAMC 26640
KEGG pathway mup03060
Class: Genetic Information Processing > Folding, sorting and degradation

The protein export is the active transport of proteins from the cytoplasm to the exterior of the cell, or to the periplasmic compartment in Gram-negative bacteria. The sec dependent pathway is the general protein export system that transports newly synthesized proteins into or across the cell membrane. The translocation channel is formed from a conserved trimeric membrane protein complex, called the Sec61/SecY complex. The twin-arginine translocation (Tat) pathway is another protein transport system that transports folded proteins in bacteria, archaea, and chloroplasts. Many Tat systems comprise three functionally different membrane proteins, TatA, TatB, and TatC, but TatA and TatE seem to have overlapping functions, with TatA having by far the more important role.
